Nucleotides and nucleic acids in Leuconostoc mesenteroides subsp mesenteroides ATCC 8293
Subsystem of EMBL GEMs Leuconostoc mesenteroides subsp mesenteroides ATCC 8293, a genome-scale metabolic model of Leuconostoc mesenteroides subsp mesenteroides ATCC 8293. It holds 8 reactions and 6 genes.
The model file names no subsystems; reactions are grouped by the subsystem or pathway that their identifiers have in BiGG, VMH, KEGG or MetaCyc, so a group may be only a fragment of its pathway.

reaction | equation | compartment | EC | gene rule | PMID
ADADir: Deoxycytidine kinase | ATP + Deoxycytidine => ADP + DCMP + H+ | cytosol | 2.7.1.145, 2.7.1.213, 2.7.1.74 | WP_004164424.1 | -
NADK1: NAD kinase  GTP | GTP + Nicotinamide adenine dinucleotide => GDP + H+ + Nicotinamide adenine dinucleotide phosphate | cytosol | 2.7.1.23 | WP_011679477.1 | -
NADK2: NAD kinase  dATP | DATP + Nicotinamide adenine dinucleotide => DADP + H+ + Nicotinamide adenine dinucleotide phosphate | cytosol | 2.7.1.23 | WP_011679477.1 | -
NADK3: NAD kinase  dGTP | DGTP + Nicotinamide adenine dinucleotide => DGDP + H+ + Nicotinamide adenine dinucleotide phosphate | cytosol | 2.7.1.23 | WP_011679477.1 | -
NADK4: NAD kinase  dCTP | DCTP + Nicotinamide adenine dinucleotide => DCDP + H+ + Nicotinamide adenine dinucleotide phosphate | cytosol | 2.7.1.23 | WP_011679477.1 | -
NADK5: NAD kinase  dTTP | DTTP + Nicotinamide adenine dinucleotide => DTDP + H+ + Nicotinamide adenine dinucleotide phosphate | cytosol | 2.7.1.23 | WP_011679477.1 | -
PRFGS_1: Phosphoribosylformylglycinamidine synthase | ATP + N2-Formyl-N1-(5-phospho-D-ribosyl)glycinamide + L-Glutamine + H2O => ADP + 2-(Formamido)-N1-(5-phospho-D-ribosyl)acetamidine + L-Glutamate + 2 H+ + Phosphate | cytosol | 6.3.5.3 | WP_004164272.1 and WP_011679512.1 and WP_011679513.1 | -
PRAIS_1: Phosphoribosylaminoimidazole synthetase | ATP + 2-(Formamido)-N1-(5-phospho-D-ribosyl)acetamidine => ADP + 5-amino-1-(5-phospho-D-ribosyl)imidazole + H+ + Phosphate | cytosol | 6.3.3.1 | WP_011679515.1 | -